One subsystem of KBase model GCF_000697965.2, a genome-scale metabolic model of Ensifer adhaerens: 97 reactions and 18 genes.
The model file names no subsystems; reactions are grouped by the subsystem or pathway that their identifiers have in BiGG, VMH, KEGG or MetaCyc, so a group may be only a fragment of its pathway.

reaction | equation | compartment | EC | gene rule | PMID
Lysophospholipase L1 (2-acylglycerophosphoethanolamine, n-C16:1) (periplasm) | H2O + 1-Acyl-sn-glycero-3-phosphoethanolamine hexadec-9-enoyl <-> H+ + Glycerophosphoethanolamine + hexadecenoate | cytosol | 3.1.1.5 | FA04_RS11105 or FA04_RS15290 | -
Lysophospholipase L2 (2-acylglycerophosphoethanolamine, n-C12:0) | H2O + 2-Acyl-sn-glycero-3-phosphoethanolamine dodecanoyl <-> H+ + Glycerophosphoethanolamine + ddca | cytosol | 3.1.1.5 | FA04_RS11105 or FA04_RS15290 | -
Lysophospholipase L1 (2-acylglycerophosphoethanolamine, n-C18:1) (periplasm) | H2O + L-2-Lysophosphatidylethanolamine <-> H+ + Glycerophosphoethanolamine + octadecenoate | cytosol | 3.1.1.5 | FA04_RS11105 or FA04_RS15290 | -
Lysophospholipase L2 (2-acylglycerophosphoethanolamine, n-C16:0) | H2O + 2-Acyl-sn-glycero-3-phosphoethanolamine (n-C16:0) <-> H+ + Palmitate + Glycerophosphoethanolamine | cytosol | 3.1.1.5 | FA04_RS11105 or FA04_RS15290 | -
Lysophospholipase L1 (2-acylglycerophosphotidate, n-C16:0) (periplasm) | H2O + 1-hexadecanoyl-sn-glycerol 3-phosphate <-> 2 H+ + Glycerol-3-phosphate + Palmitate | cytosol | 3.1.1.5 | FA04_RS11105 or FA04_RS15290 | -
Lysophospholipase L2 (2-acylglycerophosphotidate, n-C12:0) | H2O + 2-dodecanoyl-sn-glycerol 3-phosphate <-> 2 H+ + Glycerol-3-phosphate + ddca | cytosol | 3.1.1.5 | FA04_RS11105 or FA04_RS15290 | -
Lysophospholipase L1 (2-acylglycerophosphotidate, n-C12:0) (periplasm) | H2O + 1-dodecanoyl-sn-glycerol 3-phosphate <-> H+ + Glycerol-3-phosphate + ddca | cytosol | 3.1.1.5 | FA04_RS11105 or FA04_RS15290 | -
Lysophospholipase L2 (2-acylglycerophosphotidate, n-C18:1) | H2O + 2-octadec-11-enoyl-sn-glycerol 3-phosphate <-> 2 H+ + Glycerol-3-phosphate + octadecenoate | cytosol | 3.1.1.5 | FA04_RS11105 or FA04_RS15290 | -
Lysophospholipase L1 (2-acylglycerophosphotidate, n-C18:1) (periplasm) | H2O + 1-octadec-11-enoyl-sn-glycerol 3-phosphate <-> 2 H+ + Glycerol-3-phosphate + octadecenoate | cytosol | 3.1.1.5 | FA04_RS11105 or FA04_RS15290 | -
sn-Glycerol-3-phosphate:NADP+ 2-oxidoreductase | NADP + Glycerol-3-phosphate <-> NADPH + H+ + Glycerone-phosphate | cytosol | 1.1.1.94 | FA04_RS16675 | -
sn-Glycerol-3-phosphate:NAD+ 2-oxidoreductase | NAD + Glycerol-3-phosphate <-> NADH + H+ + Glycerone-phosphate | cytosol | 1.1.1.8, 1.1.1.94 | FA04_RS16675 | -
sn-Glycerol-3-phosphate:(acceptor) 2-oxidoreductase | FAD + H+ + Glycerol-3-phosphate <-> Glycerone-phosphate + FADH2 | cytosol | 1.1.5.3, 1.1.99.5 | glpD [FA04_RS16385] | -
glycerol-3-phosphate acyltransferase (C18:0) | H+ + Glycerol-3-phosphate + Octadecanoyl-ACP -> ACP + 1-octadecanoyl-sn-glycerol 3-phosphate | cytosol | 2.3.1.15 | plsX [FA04_RS04785] and plsY [FA04_RS05220] | -
Lysophospholipase L1 (2-acylglycerophosphotidate, n-C18:0) (periplasm) | H2O + 1-octadecanoyl-sn-glycerol 3-phosphate <-> H+ + Glycerol-3-phosphate + ocdca | cytosol | 3.1.1.5 | FA04_RS11105 or FA04_RS15290 | -
Phosphatidylglycerol synthase (n-C16:0) | Glycerol-3-phosphate + CDP-1,2-dihexadecanoylglycerol <-> CMP + Phosphatidylglycerophosphate dihexadecanoyl | cytosol | 2.7.8.5 | pgsA [FA04_RS04495] and FA04_RS06000 | -
phosphatidylglycerol phosphate phosphatase (n-C16:0) | H2O + Phosphatidylglycerophosphate dihexadecanoyl -> Phosphate + H+ + Phosphatidylglycerol dihexadecanoyl | cytosol | 3.1.3.27 | FA04_RS17590 | -
Phosphatidylglycerol synthase (n-C18:1) | Glycerol-3-phosphate + CDP-1,2-dioctadec-11-enoylglycerol <-> CMP + Phosphatidylglycerophosphate dioctadec-11-enoyl | cytosol | 2.7.8.5 | pgsA [FA04_RS04495] and FA04_RS06000 | -
phosphatidylglycerol phosphate phosphatase (n-C18:1) | H2O + Phosphatidylglycerophosphate dioctadec-11-enoyl -> Phosphate + H+ + Phosphatidylglycerol dioctadec-11-enoyl | cytosol | 3.1.3.27 | FA04_RS17590 | -
Lysophospholipase L2 (2-acylglycerophosphotidate, n-C18:0) | H2O + 2-octadecanoyl-sn-glycerol 3-phosphate <-> 2 H+ + Glycerol-3-phosphate + ocdca | cytosol | 3.1.1.5 | FA04_RS11105 or FA04_RS15290 | -
Lysophospholipase L2 (2-acylglycerophosphotidate, n-C16:1) | H2O + 2-hexadec-9-enoyl-sn-glycerol 3-phosphate <-> 2 H+ + Glycerol-3-phosphate + hexadecenoate | cytosol | 3.1.1.5 | FA04_RS11105 or FA04_RS15290 | -
glycerol-3-phosphate acyltransferase (C12:0) | Glycerol-3-phosphate + Dodecanoyl-ACP -> ACP + 1-dodecanoyl-sn-glycerol 3-phosphate | cytosol | 2.3.1.15 | plsX [FA04_RS04785] and plsY [FA04_RS05220] | -
1-tetradecanoyl-sn-glycerol 3-phosphate O-acyltransferase (n-C12:0) | H+ + Dodecanoyl-ACP + 1-dodecanoyl-sn-glycerol 3-phosphate -> ACP + 1,2-didodecanoyl-sn-glycerol 3-phosphate | cytosol | 2.3.1.51 | FA04_RS14145 and FA04_RS06015 and olsA [FA04_RS00215] | -
CDP-diacylglycerol synthetase (n-C12:0) | CTP + 1,2-didodecanoyl-sn-glycerol 3-phosphate <-> PPi + H+ + CDP-1,2-didodecanoylglycerol | cytosol | 2.7.7.41 | FA04_RS06345 and FA04_RS06010 | -
Phosphatidylserine syntase (n-C12:0) | L-Serine + CDP-1,2-didodecanoylglycerol -> CMP + 2 H+ + phosphatidylserine didodecanoyl | cytosol | 2.7.8.8 | pssA [FA04_RS04240] | -
Phosphatidylserine decarboxylase (n-C12:0) | 2 H+ + phosphatidylserine didodecanoyl <-> CO2 + phosphatidylethanolamine didodecanoyl | cytosol | 4.1.1.65 | FA04_RS04235 | -
Phosphatidylglycerol synthase (n-C12:0) | Glycerol-3-phosphate + CDP-1,2-didodecanoylglycerol <-> CMP + Phosphatidylglycerophosphate didodecanoyl | cytosol | 2.7.8.5 | pgsA [FA04_RS04495] and FA04_RS06000 | -
phosphatidylglycerol phosphate phosphatase (n-C14:0) | H2O + Phosphatidylglycerophosphate didodecanoyl -> Phosphate + H+ + Phosphatidylglycerol didodecanoyl | cytosol | 3.1.3.27 | FA04_RS17590 | -
Phosphatidylglycerol synthase (n-C18:0) | Glycerol-3-phosphate + CDP-1,2-dioctadecanoylglycerol <-> CMP + Phosphatidylglycerophosphate dioctadecanoyl | cytosol | 2.7.8.5 | pgsA [FA04_RS04495] and FA04_RS06000 | -
phosphatidylglycerol phosphate phosphatase (n-C18:0) | H2O + Phosphatidylglycerophosphate dioctadecanoyl -> Phosphate + H+ + Phosphatidylglycerol dioctadecanoyl | cytosol | 3.1.3.27 | FA04_RS17590 | -
Lysophospholipase L2 (2-acylglycerophosphotidate, n-C16:0) | H2O + 2-hexadecanoyl-sn-glycerol 3-phosphate <-> 2 H+ + Glycerol-3-phosphate + Palmitate | cytosol | 3.1.1.5 | FA04_RS11105 or FA04_RS15290 | -
glycerol-3-phosphate acyltransferase (C14:0) | Glycerol-3-phosphate + Myristoyl-ACP -> ACP + 1-tetradecanoyl-sn-glycerol 3-phosphate | cytosol | 2.3.1.15 | plsX [FA04_RS04785] and plsY [FA04_RS05220] | -
1-tetradecanoyl-sn-glycerol 3-phosphate O-acyltransferase (n-C14:0) | H+ + Myristoyl-ACP + 1-tetradecanoyl-sn-glycerol 3-phosphate -> ACP + 1,2-ditetradecanoyl-sn-glycerol 3-phosphate | cytosol | 2.3.1.51 | FA04_RS06015 and olsA [FA04_RS00215] and FA04_RS14145 | -
CDP-diacylglycerol synthetase (n-C14:0) | CTP + 1,2-ditetradecanoyl-sn-glycerol 3-phosphate <-> PPi + H+ + CDP-1,2-ditetradecanoylglycerol | cytosol | 2.7.7.41 | FA04_RS06345 and FA04_RS06010 | -
Phosphatidylserine syntase (n-C14:0) | L-Serine + CDP-1,2-ditetradecanoylglycerol -> CMP + 2 H+ + phosphatidylserine ditetradecanoyl | cytosol | 2.7.8.8 | pssA [FA04_RS04240] | -
Phosphatidylserine decarboxylase (n-C14:0) | 2 H+ + phosphatidylserine ditetradecanoyl <-> CO2 + phosphatidylethanolamine ditetradecanoyl | cytosol | 4.1.1.65 | FA04_RS04235 | -
Phosphatidylglycerol synthase (n-C14:0) | Glycerol-3-phosphate + CDP-1,2-ditetradecanoylglycerol <-> CMP + Phosphatidylglycerophosphate ditetradecanoyl | cytosol | 2.7.8.5 | pgsA [FA04_RS04495] and FA04_RS06000 | -
phosphatidylglycerol phosphate phosphatase (n-C14:0) | H2O + Phosphatidylglycerophosphate ditetradecanoyl -> Phosphate + H+ + Phosphatidylglycerol ditetradecanoyl | cytosol | 3.1.3.27 | FA04_RS17590 | -
Lysophospholipase L1 (2-acylglycerophosphotidate, n-C14:0) (periplasm) | H2O + 1-tetradecanoyl-sn-glycerol 3-phosphate <-> H+ + Glycerol-3-phosphate + Myristic acid | cytosol | 3.1.1.5 | FA04_RS11105 or FA04_RS15290 | -
glycerol-3-phosphate acyltransferase (C18:1) | 2 H+ + Glycerol-3-phosphate + Octadecenoyl-ACP -> ACP + 1-octadec-11-enoyl-sn-glycerol 3-phosphate | cytosol | 2.3.1.15 | plsX [FA04_RS04785] and plsY [FA04_RS05220] | -
1-octadec-7-enoyl-sn-glycerol 3-phosphate O-acyltransferase (n-C18:1) | H+ + Octadecenoyl-ACP + 1-octadec-11-enoyl-sn-glycerol 3-phosphate -> ACP + 1,2-dioctadec-11-enoyl-sn-glycerol 3-phosphate | cytosol | 2.3.1.51 | olsA [FA04_RS00215] and FA04_RS06015 and FA04_RS14145 | -
CDP-diacylglycerol synthetase (n-C18:1) | CTP + 1,2-dioctadec-11-enoyl-sn-glycerol 3-phosphate <-> PPi + H+ + CDP-1,2-dioctadec-11-enoylglycerol | cytosol | 2.7.7.41 | FA04_RS06345 and FA04_RS06010 | -
Phosphatidylserine syntase (n-C18:1) | L-Serine + CDP-1,2-dioctadec-11-enoylglycerol -> CMP + 2 H+ + phosphatidylserine dioctadec-11-enoyl | cytosol | 2.7.8.8 | pssA [FA04_RS04240] | -
Phosphatidylserine decarboxylase (n-C18:1) | 2 H+ + phosphatidylserine dioctadec-11-enoyl <-> CO2 + phosphatidylethanolamine dioctadec-11-enoyl | cytosol | 4.1.1.65 | FA04_RS04235 | -
Phosphatidylglycerol synthase (n-C14:1) | Glycerol-3-phosphate + CDP-1,2-ditetradec-7-enoylglycerol <-> CMP + Phosphatidylglycerophosphate ditetradec-7-enoyl | cytosol | 2.7.8.5 | pgsA [FA04_RS04495] and FA04_RS06000 | -
phosphatidylglycerol phosphate phosphatase (n-C14:1) | H2O + Phosphatidylglycerophosphate ditetradec-7-enoyl -> Phosphate + H+ + Phosphatidylglycerol ditetradec-7-enoyl | cytosol | 3.1.3.27 | FA04_RS17590 | -
Lysophospholipase L2 (2-acylglycerophosphotidate, n-C14:0) | H2O + 2-tetradecanoyl-sn-glycerol 3-phosphate <-> 2 H+ + Glycerol-3-phosphate + Myristic acid | cytosol | 3.1.1.5 | FA04_RS11105 or FA04_RS15290 | -
glycerol-3-phosphate acyltransferase (C14:1) | 2 H+ + Glycerol-3-phosphate + Tetradecenoyl-ACP -> ACP + 1-tetradec-7-enoyl-sn-glycerol 3-phosphate | cytosol | 2.3.1.15 | plsX [FA04_RS04785] and plsY [FA04_RS05220] | -
Lysophospholipase L1 (2-acylglycerophosphotidate, n-C14:1) (periplasm) | H2O + 1-tetradec-7-enoyl-sn-glycerol 3-phosphate -> 2 H+ + Glycerol-3-phosphate + tetradecenoate | cytosol | 3.1.1.5 | FA04_RS11105 or FA04_RS15290 | -
glycerol-3-phosphate acyltransferase (C16:1) | 2 H+ + Glycerol-3-phosphate + Hexadecenoyl-ACP -> ACP + 1-hexadec-9-enoyl-sn-glycerol 3-phosphate | cytosol | 2.3.1.15 | plsX [FA04_RS04785] and plsY [FA04_RS05220] | -
1-hexadec-7-enoyl-sn-glycerol 3-phosphate O-acyltransferase (n-C16:1) | H+ + Hexadecenoyl-ACP + 1-hexadec-9-enoyl-sn-glycerol 3-phosphate -> ACP + 1,2-dihexadec-9-enoyl-sn-glycerol 3-phosphate | cytosol | 2.3.1.51 | FA04_RS14145 and FA04_RS06015 and olsA [FA04_RS00215] | -
CDP-diacylglycerol synthetase (n-C16:1) | CTP + 1,2-dihexadec-9-enoyl-sn-glycerol 3-phosphate <-> PPi + H+ + CDP-1,2-dihexadec-9-enoylglycerol | cytosol | 2.7.7.41 | FA04_RS06345 and FA04_RS06010 | -
Phosphatidylserine syntase (n-C16:1) | L-Serine + CDP-1,2-dihexadec-9-enoylglycerol -> CMP + 2 H+ + phosphatidylserine dihexadec-9-enoyl | cytosol | 2.7.8.8 | pssA [FA04_RS04240] | -
Phosphatidylserine decarboxylase (n-C16:1) | 2 H+ + phosphatidylserine dihexadec-9-enoyl <-> CO2 + phosphatidylethanolamine dihexadec-9enoyl | cytosol | 4.1.1.65 | FA04_RS04235 | -
Phosphatidylglycerol synthase (n-C16:1) | Glycerol-3-phosphate + CDP-1,2-dihexadec-9-enoylglycerol <-> CMP + Phosphatidylglycerophosphate dihexadec-9-enoyl | cytosol | 2.7.8.5 | pgsA [FA04_RS04495] and FA04_RS06000 | -
phosphatidylglycerol phosphate phosphatase (n-C16:1) | H2O + Phosphatidylglycerophosphate dihexadec-9-enoyl -> Phosphate + H+ + Phosphatidylglycerol dihexadec-9-enoyl | cytosol | 3.1.3.27 | FA04_RS17590 | -
Lysophospholipase L1 (2-acylglycerophosphotidate, n-C16:1) (periplasm) | H2O + 1-hexadec-9-enoyl-sn-glycerol 3-phosphate <-> 2 H+ + Glycerol-3-phosphate + hexadecenoate | cytosol | 3.1.1.5 | FA04_RS11105 or FA04_RS15290 | -
glycerol-3-phosphate acyltransferase (C16:0) | 2 H+ + Glycerol-3-phosphate + Palmitoyl-ACP -> ACP + 1-hexadecanoyl-sn-glycerol 3-phosphate | cytosol | 2.3.1.15 | plsX [FA04_RS04785] and plsY [FA04_RS05220] | -
1-hexadecanoyl-sn-glycerol 3-phosphate O-acyltransferase (n-C16:0) | H+ + Palmitoyl-ACP + 1-hexadecanoyl-sn-glycerol 3-phosphate -> ACP + 1,2-dihexadecanoyl-sn-glycerol 3-phosphate | cytosol | 2.3.1.51 | olsA [FA04_RS00215] and FA04_RS06015 and FA04_RS14145 | -
CDP-diacylglycerol synthetase (n-C16:0) | CTP + 1,2-dihexadecanoyl-sn-glycerol 3-phosphate <-> PPi + H+ + CDP-1,2-dihexadecanoylglycerol | cytosol | 2.7.7.41 | FA04_RS06345 and FA04_RS06010 | -
Phosphatidylserine syntase (n-C16:0) | L-Serine + CDP-1,2-dihexadecanoylglycerol -> CMP + 2 H+ + phosphatidylserine dihexadecanoyl | cytosol | 2.7.8.8 | pssA [FA04_RS04240] | -
Phosphatidylserine decarboxylase (n-C16:0) | 2 H+ + phosphatidylserine dihexadecanoyl <-> CO2 + phosphatidylethanolamine dihexadecanoyl | cytosol | 4.1.1.65 | FA04_RS04235 | -
Lysophospholipase L1 (2-acylglycerophosphoglycerol, n-C16:1) (periplasm) | H2O + 1-Acyl-sn-glycero-3-phosphoglycerol hexadec-9-enoyl <-> H+ + Glycerophosphoglycerol + hexadecenoate | cytosol | 3.1.1.5 | FA04_RS11105 or FA04_RS15290 | -
Glycerophosphodiester phosphodiesterase (Glycerophosphoglycerol) | H2O + Glycerophosphoglycerol -> H+ + Glycerol-3-phosphate + Glycerol | cytosol | 3.1.4.46 | FA04_RS06305 and FA04_RS04020 | -
Lysophospholipase L2 (2-acylglycerophosphoglycerol, n-C12:0) | H2O + 2-Acyl-sn-glycero-3-phosphoglycerol dodecanoyl <-> H+ + ddca + Glycerophosphoglycerol | cytosol | 3.1.1.5 | FA04_RS11105 or FA04_RS15290 | -
Lysophospholipase L1 (2-acylglycerophosphoethanolamine, n-C12:0) (periplasm) | H2O + 1-Acyl-sn-glycero-3-phosphoethanolamine dodecanoyl <-> H+ + Glycerophosphoethanolamine + ddca | cytosol | 3.1.1.5 | FA04_RS11105 or FA04_RS15290 | -
Lysophospholipase L2 (2-acylglycerophosphoethanolamine, n-C18:1) | H2O + 2-Acyl-sn-glycero-3-phosphoethanolamine octadec-11-enoyl <-> H+ + Glycerophosphoethanolamine + octadecenoate | cytosol | 3.1.1.5 | FA04_RS11105 or FA04_RS15290 | -
Lysophospholipase L2 (2-acylglycerophosphoethanolamine, n-C14:0) | H2O + 2-Acyl-sn-glycero-3-phosphoethanolamine tetradecanoyl <-> H+ + Glycerophosphoethanolamine + Myristic acid | cytosol | 3.1.1.5 | FA04_RS11105 or FA04_RS15290 | -
Lysophospholipase L2 (2-acylglycerophosphoethanolamine, n-C18:0) | H2O + 2-Acyl-sn-glycero-3-phosphoethanolamine (n-C18:0) <-> H+ + Glycerophosphoethanolamine + ocdca | cytosol | 3.1.1.5 | FA04_RS11105 or FA04_RS15290 | -
Lysophospholipase L1 (2-acylglycerophosphoethanolamine, n-C14:0) (periplasm) | H2O + 1-Acyl-sn-glycero-3-phosphoethanolamine tetradecanoyl <-> H+ + Glycerophosphoethanolamine + Myristic acid | cytosol | 3.1.1.5 | FA04_RS11105 or FA04_RS15290 | -
sn-Glycero-3-phosphoethanolamine glycerophosphohydrolase | H2O + Glycerophosphoethanolamine -> H+ + Glycerol-3-phosphate + Aminoethanol | cytosol | 3.1.4.2, 3.1.4.46 | FA04_RS06305 and FA04_RS04020 | -
Lysophospholipase L1 (2-acylglycerophosphoethanolamine, n-C16:0) (periplasm) | H2O + 1-Acyl-sn-glycero-3-phosphoethanolamine hexadecanoyl <-> H+ + Palmitate + Glycerophosphoethanolamine | cytosol | 3.1.1.5 | FA04_RS11105 or FA04_RS15290 | -
Lysophospholipase L1 (2-acylglycerophosphoglycerol, n-C16:0) (periplasm) | H2O + 1-Acyl-sn-glycero-3-phosphoglycerol hexadecanoyl <-> H+ + Palmitate + Glycerophosphoglycerol | cytosol | 3.1.1.5 | FA04_RS11105 or FA04_RS15290 | -
Lysophospholipase L2 (2-acylglycerophosphoglycerol, n-C16:0) | H2O + 2-Acyl-sn-glycero-3-phosphoglycerol hexadecanoyl <-> H+ + Palmitate + Glycerophosphoglycerol | cytosol | 3.1.1.5 | FA04_RS11105 or FA04_RS15290 | -
Lysophospholipase L1 (2-acylglycerophosphoglycerol, n-C18:0) (periplasm) | H2O + 1-Acyl-sn-glycero-3-phosphoglycerol octadecanoyl <-> H+ + ocdca + Glycerophosphoglycerol | cytosol | 3.1.1.5 | FA04_RS11105 or FA04_RS15290 | -
Lysophospholipase L2 (2-acylglycerophosphoglycerol, n-C18:0) | H2O + 2-Acyl-sn-glycero-3-phosphoglycerol octadecanoyl <-> H+ + ocdca + Glycerophosphoglycerol | cytosol | 3.1.1.5 | FA04_RS11105 or FA04_RS15290 | -
Lysophospholipase L1 (2-acylglycerophosphoglycerol, n-C14:1) (periplasm) | H2O + 1-Acyl-sn-glycero-3-phosphoglycerol tetradec-7-enoyl <-> H+ + Glycerophosphoglycerol + tetradecenoate | cytosol | 3.1.1.5 | FA04_RS11105 or FA04_RS15290 | -
Lysophospholipase L2 (2-acylglycerophosphoglycerol, n-C14:0) | H2O + 2-Acyl-sn-glycero-3-phosphoglycerol tetradecanoyl <-> H+ + Glycerophosphoglycerol + Myristic acid | cytosol | 3.1.1.5 | FA04_RS11105 or FA04_RS15290 | -
Lysophospholipase L2 (2-acylglycerophosphoglycerol, n-C18:1) | H2O + 2-Acyl-sn-glycero-3-phosphoglycerol octadec-11-enoyl <-> H+ + Glycerophosphoglycerol + octadecenoate | cytosol | 3.1.1.5 | FA04_RS11105 or FA04_RS15290 | -
Lysophospholipase L1 (2-acylglycerophosphoglycerol, n-C12:0) (periplasm) | H2O + 1-Acyl-sn-glycero-3-phosphoglycerol dodecanoyl <-> H+ + ddca + Glycerophosphoglycerol | cytosol | 3.1.1.5 | FA04_RS11105 or FA04_RS15290 | -
Lysophospholipase L1 (2-acylglycerophosphoglycerol, n-C14:0) (periplasm) | H2O + 1-Acyl-sn-glycero-3-phosphoglycerol tetradecanoyl <-> H+ + Glycerophosphoglycerol + Myristic acid | cytosol | 3.1.1.5 | FA04_RS11105 or FA04_RS15290 | -
Lysophospholipase L1 (2-acylglycerophosphoglycerol, n-C18:1) (periplasm) | H2O + 1-Acyl-sn-glycero-3-phosphoglycerol octadec-11-enoyl <-> H+ + Glycerophosphoglycerol + octadecenoate | cytosol | 3.1.1.5 | FA04_RS11105 or FA04_RS15290 | -
Lysophospholipase L2 (2-acylglycerophosphoglycerol, n-C16:1) | H2O + 2-Acyl-sn-glycero-3-phosphoglycerol hexadec-9-enoyl <-> H+ + Glycerophosphoglycerol + hexadecenoate | cytosol | 3.1.1.5 | FA04_RS11105 or FA04_RS15290 | -
Lysophospholipase L2 (2-acylglycerophosphoethanolamine, n-C16:1) | H2O + 2-Acyl-sn-glycero-3-phosphoethanolamine hexadec-9-enoyl <-> H+ + Glycerophosphoethanolamine + hexadecenoate | cytosol | 3.1.1.5 | FA04_RS11105 or FA04_RS15290 | -
Lysophospholipase L1 (2-acylglycerophosphoethanolamine, n-C14:1) (periplasm) | H2O + 1-Acyl-sn-glycero-3-phosphoethanolamine tetradec-7-enoyl <-> H+ + Glycerophosphoethanolamine + tetradecenoate | cytosol | 3.1.1.5 | FA04_RS11105 or FA04_RS15290 | -
1-tetradec-7-enoyl-sn-glycerol 3-phosphate O-acyltransferase (n-C14:1) | H+ + Tetradecenoyl-ACP + 1-tetradec-7-enoyl-sn-glycerol 3-phosphate -> ACP + 1,2-ditetradec-7-enoyl-sn-glycerol 3-phosphate | cytosol | 2.3.1.51 | FA04_RS14145 and FA04_RS06015 and olsA [FA04_RS00215] | -
CDP-diacylglycerol synthetase (n-C14:1) | CTP + 1,2-ditetradec-7-enoyl-sn-glycerol 3-phosphate <-> PPi + H+ + CDP-1,2-ditetradec-7-enoylglycerol | cytosol | 2.7.7.41 | FA04_RS06345 and FA04_RS06010 | -
Phosphatidylserine syntase (n-C14:1) | L-Serine + CDP-1,2-ditetradec-7-enoylglycerol -> CMP + 2 H+ + phosphatidylserine ditetradec-7-enoyl | cytosol | 2.7.8.8 | pssA [FA04_RS04240] | -
Phosphatidylserine decarboxylase (n-C14:1) | 2 H+ + phosphatidylserine ditetradec-7-enoyl <-> CO2 + phosphatidylethanolamine ditetradec-7-enoyl | cytosol | 4.1.1.65 | FA04_RS04235 | -
1-octadecanoyl-sn-glycerol 3-phosphate O-acyltransferase (n-C18:0) | 2 H+ + Octadecanoyl-ACP + 1-octadecanoyl-sn-glycerol 3-phosphate -> ACP + 1,2-dioctadecanoyl-sn-glycerol 3-phosphate | cytosol | 2.3.1.51 | FA04_RS14145 and FA04_RS06015 and olsA [FA04_RS00215] | -
CDP-diacylglycerol synthetase (n-C18:0) | CTP + 1,2-dioctadecanoyl-sn-glycerol 3-phosphate <-> PPi + H+ + CDP-1,2-dioctadecanoylglycerol | cytosol | 2.7.7.41 | FA04_RS06345 and FA04_RS06010 | -
Phosphatidylserine syntase (n-C18:0) | L-Serine + CDP-1,2-dioctadecanoylglycerol -> CMP + 2 H+ + phosphatidylserine dioctadecanoyl | cytosol | 2.7.8.8 | pssA [FA04_RS04240] | -
Phosphatidylserine decarboxylase (n-C18:0) | 2 H+ + phosphatidylserine dioctadecanoyl <-> CO2 + phosphatidylethanolamine dioctadecanoyl | cytosol | 4.1.1.65 | FA04_RS04235 | -
sn-Glycero-3-phosphocholine glycerophosphohydrolase | H2O + Glycerophosphocholine -> H+ + Glycerol-3-phosphate + Choline | cytosol | 3.1.4.2, 3.1.4.46 | FA04_RS06305 and FA04_RS04020 | -
Lysophospholipase L2 (2-acylglycerophosphoglycerol, n-C14:1) | H2O + 2-Acyl-sn-glycero-3-phosphoglycerol tetradec-7-enoyl -> H+ + Glycerophosphoglycerol + tetradecenoate | cytosol | 3.1.1.5 | FA04_RS11105 or FA04_RS15290 | -
Lysophospholipase L2 (2-acylglycerophosphoethanolamine, n-C14:1) | H2O + 2-Acyl-sn-glycero-3-phosphoethanolamine tetradec-7-enoyl -> H+ + Glycerophosphoethanolamine + tetradecenoate | cytosol | 3.1.1.5 | FA04_RS11105 or FA04_RS15290 | -
Lysophospholipase L1 (2-acylglycerophosphoethanolamine, n-C18:0) (periplasm) | H2O + H+ + L-2-Lysophosphatidylethanolamine -> Glycerophosphoethanolamine + ocdca | cytosol | 3.1.1.5 | FA04_RS11105 or FA04_RS15290 | -
Lysophospholipase L2 (2-acylglycerophosphotidate, n-C14:1) | H2O + 2-tetradec-7-enoyl-sn-glycerol 3-phosphate -> 2 H+ + Glycerol-3-phosphate + tetradecenoate | cytosol | 3.1.1.5 | FA04_RS11105 or FA04_RS15290 | -

Genes: FA04_RS11105, FA04_RS15290, FA04_RS06015, olsA, FA04_RS14145, FA04_RS06345, FA04_RS06010, pssA, FA04_RS06305, FA04_RS04020, FA04_RS04235, FA04_RS17590, FA04_RS16675, plsX, plsY, pgsA, FA04_RS06000, glpD

Subsystem: Glycerophospholipid metabolism